One subsystem of bin36.mdl (vicru93/Community-scale-metabolic-modelling-in-AD), a genome-scale metabolic model of an organism or community that the file does not name: 3 reactions and 6 genes.
The model file names no subsystems; reactions are grouped by the subsystem or pathway that their identifiers have in BiGG, VMH, KEGG or MetaCyc, so a group may be only a fragment of its pathway.

1. 1D-myo-Inositol 1-phosphate phosphohydrolase, EC 3.1.3.25
   H2O + Inositol 1-phosphate → Phosphate + L-Inositol  (cytosol)
   Genes: bin36.fa_assembly.RAST.CDS.98_mRNA and bin36.fa_assembly.RAST.CDS.98

2. 1D-myo-Inositol 4-phosphate phosphohydrolase, EC 3.1.3.25
   H2O + Inositol 4-phosphate → Phosphate + L-Inositol  (cytosol)
   Genes: bin36.fa_assembly.RAST.CDS.98_mRNA and bin36.fa_assembly.RAST.CDS.98

3. 2,4,6/3,5-Pentahydroxycyclohexanone hydro-lyase, EC 4.2.1.44
   2-Inosose → H2O + DKDI  (cytosol)
   Genes: bin36.fa_assembly.RAST.CDS.1371_mRNA and bin36.fa_assembly.RAST.CDS.1371 and bin36.fa_assembly.RAST.CDS.1169 and bin36.fa_assembly.RAST.CDS.1169_mRNA

Subsystem: Inositol phosphate metabolism